Organism: Mus musculus
Category: Metabolite Pathway / Metabolic

Summary
A triglyceride (TG, triacylglycerol, TAG, or triacylglyceride) is an ester derived from glycerol and three fatty acids. Triglycerides are the main constituents of body fat in humans and other animals, as well as vegetable fat. They are also present in the blood to enable the bidirectional transference of adipose fat and blood glucose from the liver, and are a major component of human skin oils. (Wikipedia) De novo biosynthesis of triglycerides is also known as the phosphatidic acid pathway, and it is mainly associated with the liver and adipose tissue. All membrane-localized enzymes are coloured dark green in the image. First, dihydroxyacetone phosphate (or glycerone phosphate) from glycolysis is used by the cytosolic enzyme glycerol-3-phosphate dehydrogenase [NAD(+)] to synthesize sn-glycerol 3-phosphate. Second, the mitochondrial outer membrane enzyme glycerol-3-phosphate acyltransferase esterifies an acyl-group to the sn-1 position of sn-glycerol 3-phosphate to form 1-acyl-sn-glycerol 3-phosphate (lysophosphatidic acid or LPA). The next three steps are localized to the endoplasmic reticulum membrane. The enzyme 1-acyl-sn-glycerol-3-phosphate acyltransferase converts LPA into phosphatidic acid (1,2-diacyl-sn-glycerol 3-phosphate) by esterifying an acyl-group to the sn-2 position of the glycerol backbone. Next, magnesium-dependent phosphatidate phosphatase catalyzes the conversion of phosphatidic acid into diacylglycerol. Last, the enzyme diacylglycerol O-acyltransferase synthesizes triacylglycerol from diacylglycerol and a fatty acyl-CoA.

Proteins
Glycerol-3-phosphate dehydrogenase [NAD(+)], cytoplasmic (Gpd1, P13707)

Metabolites
Anteisoheptadecanoyl-CoA; Coenzyme A; DG(8:0/a-17:0/0:0); Dihydroxyacetone phosphate; Eicosanoyl-CoA; Glycerol 3-phosphate; Hydrogen Ion; LysoPA(8:0/0:0); NAD; NADH; Octanoyl-CoA; PA(8:0/a-17:0); Phosphate; TG(8:0/a-17:0/20:0); Water

Reactions among these elements
1. Dihydroxyacetone phosphate + NADH => Glycerol 3-phosphate + NAD; catalyst: Glycerol-3-phosphate dehydrogenase [NAD(+)], cytoplasmic (Gpd1)
2. Octanoyl-CoA + Glycerol 3-phosphate => Coenzyme A + LysoPA(8:0/0:0); catalyst: Glycerol-3-phosphate acyltransferase (Gpam)
3. LysoPA(8:0/0:0) + Anteisoheptadecanoyl-CoA => Coenzyme A + PA(8:0/a-17:0); catalyst: 1-Acyl-sn-glycerol-3-phosphate acyltransferase (Agpat2)
4. PA(8:0/a-17:0) + Water => DG(8:0/a-17:0/0:0) + Phosphate; catalyst: Phosphatidate phosphatase (Lpin1)
5. DG(8:0/a-17:0/0:0) + Eicosanoyl-CoA => TG(8:0/a-17:0/20:0) + Coenzyme A; catalyst: Diacylglycerol O-acyltransferase

References
PMID 3027100, PMID 3755721, PMID 3015943, PMID 1721057, PMID 16682971, PMID 16141072, PMID 9299423, PMID 14656967, PMID 15367102, PMID 11792863, PMID 11138012, PMID 9789033

Pathway: De Novo Triacylglycerol Biosynthesis TG(8:0/a-17:0/20:0) (SMP0145848)